Glutathione metabolism in Escherichia coli DEC12D
Subsystem of AGORA2 Escherichia coli DEC12D, a genome-scale metabolic model of Escherichia coli DEC12D, version 2.01. It holds 11 reactions and 24 genes.

1. Alanyl Aminopeptidase (Cys-Gly), EC 3.4.11.1, 3.4.11.2, 3.4.11.23, 3.4.13.-, 3.4.13.18
   L-cysteinylglycine + H2O -> L-cysteine + Glycine  (cytosol)
   Genes: (WP_001018194.1 or BC90_RS24095) or BC90_RS00855 or BC90_RS10970 or BC90_RS19555 or BC90_RS23615 or BC90_RS20090 or (WP_000133579.1 or BC90_RS10315) or (BC90_RS00360 or BC90_RS20090)

2. Gamma-Glutamylcysteine Synthetase, EC 6.3.2.2
   ATP + L-cysteine + L-glutamate -> ADP + gamma-L-Glutamyl-L-cysteine + H+ + phosphate  (cytosol)
   Genes: WP_001130618.1 or BC90_RS09605 or WP_000611804.1

3. Glutathione Synthetase, EC 6.3.2.3
   ATP + gamma-L-Glutamyl-L-cysteine + Glycine -> ADP + Reduced glutathione + H+ + phosphate  (cytosol)
   Genes: BC90_RS08200 or WP_000593273.1

4. Glutathione: 15-HPETE oxidoreductase
   15(S)-HPETE(1-) + 2 Reduced glutathione <-> Oxidized glutathione + H2O + (15S)-15-Hydroxy-5,8,11-cis-13-trans-eicosatetraenoate  (cytosol)
   Genes: WP_001154187.1 or BC90_RS15400

5. glutathione disulfide reductase, EC 1.8.1.7
   2 Reduced glutathione + NADP+ <-> Oxidized glutathione + H+ + NADPH  (cytosol)
   Genes: BC90_RS05520 or WP_000160808.1

6. Glutathione Peroxidase, EC 1.11.1.9
   2 Reduced glutathione + Hydrogen peroxide -> Oxidized glutathione + 2 H2O  (cytosol)
   Genes: (BC90_RS15400 or WP_001154187.1) or (BC90_RS15400 or WP_001154187.1)

7. 5-Oxoproline Amidohydrolase (ATP-Hydrolysing) (Ir), EC 3.5.2.9
   5-oxoprolinate + ATP + 2 H2O -> ADP + L-glutamate + H+ + phosphate  (cytosol)
   Genes: BC90_RS08240 or WP_000105566.1

8. (5-Glutamyl)-peptide:amino-acid 5-glutamyltransferase, EC 2.3.2.2
   L-3-Cyanoalanine + L-glutamate + H+ <-> gamma-Glutamyl-beta-cyanoalanine + H2O  (cytosol)
   Genes: WP_000595086.1 or BC90_RS05795

9. (5-Glutamyl)-peptide:amino-acid 5-glutamyltransferase, EC 2.3.2.2
   L-3-Cyanoalanine + L-glutamate + 2 H+ -> gamma-Glutamyl-3-aminopropiononitrile + CO2 + H2O  (cytosol)
   Genes: BC90_RS05795 or WP_000595086.1

10. Gamma-glutamyltransferase, EC 2.3.2.2
   L-cysteinylglycine + L-glutamate -> Reduced glutathione + H2O  (cytosol)
   Genes: WP_000595086.1 or BC90_RS05795

11. trypanothione:hydroperoxide oxidoreductase
   N1,N8-Bis(glutathionyl)spermidine + Hydroperoxide <-> H2O + ROH + Trypanothione disulfide  (cytosol)
   Genes: WP_001068682.1